A KEGG organism pathway
Organism: Aspergillus fumigatus (Eukaryotes > Fungi > Ascomycetes > Eurotiomycetes) (part 10 of 11)
Genes are placed on KEGG's reference pathway by orthology. The organism may not use every step.

Further reactions
* sn-Glycerol 3-phosphate <=> Glycerone phosphate. sn-Glycerol 3-phosphate + FAD <=> Glycerone phosphate + FADH2 (R00848, EC 1.1.5.3). Catalysed by glycerol-3-phosphate dehydrogenase: AFUA_1G08810.
* 1-Acyl-sn-glycerol 3-phosphate <=> Acylglycerone phosphate. 1-Acyl-sn-glycerol 3-phosphate + NADP+ <=> Acylglycerone phosphate + NADPH + H+ (R02756, EC 1.1.1.101). Catalysed by 1-acylglycerone phosphate reductase: AFUA_4G04530.
* O-Alkylglycerone phosphate <=> 1-Alkyl-sn-glycero-3-phosphate. 1-Alkyl-sn-glycero-3-phosphate + NADP+ <=> O-Alkylglycerone phosphate + NADPH + H+ (R04360, EC 1.1.1.101). Catalysed by 1-acylglycerone phosphate reductase: AFUA_4G04530.
* 2-Acetyl-1-alkyl-sn-glycero-3-phosphocholine <=> 1-Organyl-2-lyso-sn-glycero-3-phosphocholine. Acetyl-CoA + 1-Organyl-2-lyso-sn-glycero-3-phosphocholine <=> CoA + 2-Acetyl-1-alkyl-sn-glycero-3-phosphocholine (R03437, EC 2.3.1.67). Catalysed by lysophospholipid acyltransferase: AFUA_6G04860.
* 1-Organyl-2-lyso-sn-glycero-3-phosphocholine <=> 1-Radyl-2-acyl-sn-glycero-3-phosphocholine. 1-Radyl-2-acyl-sn-glycero-3-phosphocholine + H2O <=> 1-Organyl-2-lyso-sn-glycero-3-phosphocholine + Carboxylate (R07387, EC 3.1.1.4). Catalysed by TAG lipase / steryl ester hydrolase / phospholipase A2 / LPA acyltransferase: AFUA_4G08440; cytosolic phospholipase A2: AFUA_2G11970.
* 2-Acetyl-1-alkyl-sn-glycero-3-phosphocholine <=> 1-Organyl-2-lyso-sn-glycero-3-phosphocholine. 2-Acetyl-1-alkyl-sn-glycero-3-phosphocholine + H2O <=> 1-Organyl-2-lyso-sn-glycero-3-phosphocholine + Acetate (R04452, EC 3.1.1.47). Catalysed by platelet-activating factor acetylhydrolase IB subunit alpha: AFUA_6G12970.
* 1,2-Diacyl-sn-glycerol <=> Triacylglycerol. Phospholipid + 1,2-Diacyl-sn-glycerol <=> Lysophospholipid + Triacylglycerol (R05333, EC 2.3.1.158). Catalysed by phospholipid:diacylglycerol acyltransferase: AFUA_3G09950.
* 1,2-Diacyl-sn-glycerol <=> Phosphatidate. CTP + 1,2-Diacyl-sn-glycerol <=> CDP + Phosphatidate (R09944, EC 2.7.1.174). Catalysed by diacylglycerol kinase (CTP): AFUA_3G13270.
* N-Acetyl-D-glucosamine 6-phosphate <=> D-Glucosamine 6-phosphate. N-Acetyl-D-glucosamine 6-phosphate + H2O <=> D-Glucosamine 6-phosphate + Acetate (R02059, EC 3.5.1.25). Catalysed by N-acetylglucosamine-6-phosphate deacetylase: AFUA_1G00450, AFUA_8G04100.
* N-Acetyl-D-glucosamine 6-phosphate <=> N-Acetylmuramic acid 6-phosphate. (R)-Lactate + N-Acetyl-D-glucosamine 6-phosphate <=> N-Acetylmuramic acid 6-phosphate + H2O (R08555, EC 4.2.1.126). Catalysed by N-acetylmuramic acid 6-phosphate etherase: AFUA_1G17490.
* cis-4-Hydroxy-D-proline <=> 1-Pyrroline-4-hydroxy-2-carboxylate. cis-4-Hydroxy-D-proline + Oxygen <=> 1-Pyrroline-4-hydroxy-2-carboxylate + Hydrogen peroxide (R04221, EC 1.4.3.3). Catalysed by D-amino-acid oxidase: AFUA_5G11290, AFUA_5G13940.
* 3-(Methylthio)propanoate <=> 1,2-Dihydroxy-5-(methylthio)pent-1-en-3-one. 1,2-Dihydroxy-5-(methylthio)pent-1-en-3-one + Oxygen <=> 3-(Methylthio)propanoate + Formate + CO (R07363, EC 1.13.11.53). Catalysed by 1,2-dihydroxy-3-keto-5-methylthiopentene dioxygenase: AFUA_6G04430.
* 1-Aminocyclopropane-1-carboxylate <=> 2-Oxobutanoate. 1-Aminocyclopropane-1-carboxylate + H2O <=> 2-Oxobutanoate + Ammonia (R00997, EC 3.5.99.7). Catalysed by 1-aminocyclopropane-1-carboxylate deaminase: AFUA_2G01030, AFUA_5G03420.
* Phytic acid <=> 1-Diphosinositol pentakisphosphate. ATP + Phytic acid <=> ADP + 1-Diphosinositol pentakisphosphate (R05799, EC 2.7.4.24). Catalysed by inositol-hexakisphosphate/diphosphoinositol-pentakisphosphate 1-kinase: AFUA_3G04300.
* 1-Diphosinositol pentakisphosphate <=> 1D-myo-Inositol 1,5-bis(diphosphate) 2,3,4,6-tetrakisphosphate. ATP + 1-Diphosinositol pentakisphosphate <=> ADP + 1D-myo-Inositol 1,5-bis(diphosphate) 2,3,4,6-tetrakisphosphate (R10548, EC 2.7.4.21). Catalysed by inositol-hexakisphosphate 5-kinase: AFUA_5G13240.
* Phytic acid <=> 5-PP-InsP5. ATP + Phytic acid <=> ADP + 5-PP-InsP5 (R09087, EC 2.7.4.21). Catalysed by inositol-hexakisphosphate 5-kinase: AFUA_5G13240.
* 5-PP-InsP5 <=> 1D-myo-Inositol 1,5-bis(diphosphate) 2,3,4,6-tetrakisphosphate. ATP + 5-PP-InsP5 <=> ADP + 1D-myo-Inositol 1,5-bis(diphosphate) 2,3,4,6-tetrakisphosphate (R08964, EC 2.7.4.24). Catalysed by inositol-hexakisphosphate/diphosphoinositol-pentakisphosphate 1-kinase: AFUA_3G04300.
* 1-Acylglycerol <=> 1,2-Diacyl-sn-glycerol. Acyl-CoA + 1-Acylglycerol <=> CoA + 1,2-Diacyl-sn-glycerol (R03755, EC 2.3.1.22). Catalysed by 2-acylglycerol O-acyltransferase 2: AFUA_7G03700.
* 1-Acylglycerol <=> 1,2-Diacyl-sn-glycerol. 2,3-Dehydroacyl-CoA + 1-Acylglycerol <=> CoA + 1,2-Diacyl-sn-glycerol (R03756, EC 2.3.1.22). Catalysed by 2-acylglycerol O-acyltransferase 2: AFUA_7G03700.
* Lactosylceramide <=> Globotriaosylceramide. H2O + Globotriaosylceramide <=> D-Galactose + Lactosylceramide (R05961, EC 3.2.1.22). Catalysed by alpha-galactosidase: AFUA_1G01200, AFUA_4G03585, AFUA_5G02130, AFUA_5G13830, AFUA_6G02560, AFUA_8G01100, AFUA_8G01130.
* Globotriaosylceramide <=> Globoside. H2O + Globoside <=> N-Acetyl-D-galactosamine + Globotriaosylceramide (R05963, EC 3.2.1.52). Catalysed by hexosaminidase: AFUA_2G00640, AFUA_8G05020.
* GM3 <=> GM2. GM2 + H2O <=> GM3 + N-Acetyl-D-galactosamine (R06004, EC 3.2.1.52). Catalysed by hexosaminidase: AFUA_2G00640, AFUA_8G05020.
* Pectate <=> D-Galacturonate. Pectate + H2O <=> D-Galacturonate + Pectate (R01982, EC 3.2.1.15, 3.2.1.67). Catalysed by polygalacturonase: AFUA_1G17220, AFUA_4G13920, AFUA_8G01970; galacturan 1,4-alpha-galacturonidase: AFUA_1G06140, AFUA_6G02980, AFUA_8G02630.
* Pectate <=> 4-(4-Deoxy-alpha-D-gluc-4-enuronosyl)-D-galacturonate. Pectate <=> 4-(4-Deoxy-alpha-D-gluc-4-enuronosyl)-D-galacturonate + Pectate (R02361, EC 4.2.2.2). Catalysed by pectate lyase: AFUA_2G00760; pectate lyase: AFUA_1G01120, AFUA_7G06400, AFUA_8G05910.
* Phosphatidylethanolamine <=> Phosphatidate. Phosphatidylethanolamine + H2O <=> Ethanolamine + Phosphatidate (R02051, EC 3.1.4.4). Catalysed by phospholipase D1/2: AFUA_2G16520, AFUA_3G05630, AFUA_7G05580.
* CDP-diacylglycerol <=> Phosphatidylglycerophosphate. CDP-diacylglycerol + sn-Glycerol 3-phosphate <=> CMP + Phosphatidylglycerophosphate (R01801, EC 2.7.8.5). Catalysed by CDP-diacylglycerol---glycerol-3-phosphate 3-phosphatidyltransferase: AFUA_5G06530.
* Phosphatidylglycerophosphate <=> Phosphatidylglycerol. Phosphatidylglycerophosphate + H2O <=> Phosphatidylglycerol + Orthophosphate (R02029, EC 3.1.3.27). Catalysed by phosphatidylglycerophosphatase: AFUA_4G10230.
* CDP-diacylglycerol + Phosphatidylglycerol <=> Cardiolipin. Phosphatidylglycerol + CDP-diacylglycerol <=> Cardiolipin + CMP (R02030, EC 2.7.8.41). Catalysed by cardiolipin synthase (CMP-forming): AFUA_6G04460.
* D-Glucose 6-phosphate <=> D-Glucose. ATP + D-Glucose <=> ADP + D-Glucose 6-phosphate (R00299, EC 2.7.1.1). Catalysed by hexokinase: AFUA_2G00450, AFUA_2G05910, AFUA_2G16330, AFUA_6G02230, AFUA_6G03980, AFUA_7G04040.
* D-Glucose 6-phosphate <=> D-Fructose 6-phosphate (R00771, EC 5.3.1.9). Catalysed by glucose-6-phosphate isomerase: AFUA_2G09790.
* D-Glucose 6-phosphate <=> 1D-myo-Inositol 3-phosphate (R07324, EC 5.5.1.4). Catalysed by myo-inositol-1-phosphate synthase: AFUA_2G01010.
* D-Ornithine <=> 5-Amino-2-oxopentanoic acid. D-Ornithine + H2O + Oxygen <=> 5-Amino-2-oxopentanoic acid + Ammonia + Hydrogen peroxide (R02457, EC 1.4.3.3). Catalysed by D-amino-acid oxidase: AFUA_5G11290, AFUA_5G13940.
* D-Ornithine <=> D-Arginine. D-Arginine + H2O <=> D-Ornithine + Urea (R02458, EC 3.5.3.10). Catalysed by guanidinobutyrase / D-arginase: AFUA_2G05750, AFUA_5G13180.
* Lactosylceramide <=> Glucosylceramide. Lactosylceramide + H2O <=> Glucosylceramide + D-Galactose (R03355, EC 3.2.1.23). Catalysed by beta-galactosidase: AFUA_5G14090, AFUA_5G14550.
* Lactosylceramide sulfate <=> Gangliotriaosylceramide-II3 sulfate. Gangliotriaosylceramide-II3 sulfate + H2O <=> Lactosylceramide sulfate + N-Acetyl-D-galactosamine (R12963, EC 3.2.1.52). Catalysed by hexosaminidase: AFUA_2G00640, AFUA_8G05020.
* Glutathione <=> Cys-Gly. Glutathione + H2O <=> Cys-Gly + L-Glutamate (R00494, EC 3.4.19.13). Catalysed by gamma-glutamyltranspeptidase / glutathione hydrolase: AFUA_4G13580, AFUA_7G04760.
* Cys-Gly <=> Glycine + L-Cysteine. Cys-Gly + H2O <=> L-Cysteine + Glycine (R00899, EC 3.4.13.-). Catalysed by Cys-Gly metallodipeptidase DUG1: AFUA_3G05450.
* Glutathione <=> (5-L-Glutamyl)-L-amino acid. Glutathione + L-Amino acid <=> Cys-Gly + (5-L-Glutamyl)-L-amino acid (R01262, EC 2.3.2.2). Catalysed by gamma-glutamyltranspeptidase / glutathione hydrolase: AFUA_4G13580, AFUA_7G04760.
* Glutathione <=> R-S-Glutathione. RX + Glutathione <=> Halide + R-S-Glutathione (R03522, EC 2.5.1.18). Catalysed by glutathione S-transferase: AFUA_1G01370, AFUA_1G17010, AFUA_2G00590, AFUA_2G08370, AFUA_2G17300, AFUA_3G10830, AFUA_4G11770, AFUA_4G14100, AFUA_4G14530, AFUA_6G00760, AFUA_6G03390, AFUA_7G05500, AFUA_8G02500.
* R-S-Glutathione <=> R-S-Cysteinylglycine. R-S-Glutathione + H2O <=> R-S-Cysteinylglycine + L-Glutamate (R03916, EC 2.3.2.2). Catalysed by gamma-glutamyltranspeptidase / glutathione hydrolase: AFUA_4G13580, AFUA_7G04760.
* R-S-Cysteinylglycine <=> S-Substituted L-cysteine. R-S-Cysteinylglycine + H2O <=> S-Substituted L-cysteine + Glycine (R04951, EC 3.4.13.-). Catalysed by Cys-Gly metallodipeptidase DUG1: AFUA_3G05450.
* Glutathione disulfide <=> Glutathione. 2 Glutathione + NADP+ <=> Glutathione disulfide + NADPH + H+ (R00115, EC 1.8.1.7). Catalysed by glutathione reductase (NADPH): AFUA_1G15960.
* Glutathione <=> 5-Oxoproline + Cys-Gly. Glutathione <=> Cys-Gly + 5-Oxoproline (R11861, EC 4.3.2.7). Catalysed by glutathione-specific gamma-glutamylcyclotransferase: AFUA_3G08560.
* Glutathione disulfide <=> Glutathione. 2 Glutathione + ROOH <=> Glutathione disulfide + H2O + ROH (R12578, EC 1.11.1.27). Catalysed by glutaredoxin/glutathione-dependent peroxiredoxin: AFUA_4G08580, AFUA_8G07130.
* Dolichyl diphosphate <=> Dolichyl phosphate. Dolichyl diphosphate + H2O <=> Dolichyl phosphate + Orthophosphate (R01004, EC 3.6.1.43). Catalysed by dolichyldiphosphatase: AFUA_6G04240.
* Fusarinine C <=> Triacetylfusarinine C. Fusarinine C + 3 Acetyl-CoA <=> Triacetylfusarinine C + 3 CoA (R13755, EC 2.3.1.-). Catalysed by fusarinine C N2-transacetylase: AFUA_3G03650.
* Nitroalkane <=> Nitrite. Ethylnitronate + Oxygen + Reduced FMN <=> Acetaldehyde + Nitrite + FMN + H2O (R00025, EC 1.13.12.16). Catalysed by nitronate monooxygenase: AFUA_2G17430, AFUA_7G03850.
* P1,P3-Bis(5'-adenosyl) triphosphate <=> ADP. P1,P3-Bis(5'-adenosyl) triphosphate + H2O <=> ADP + AMP (R00187, EC 3.6.1.29). Catalysed by bis(5'-adenosyl)-triphosphatase: AFUA_2G11700.
* 4-Hydroxy-2-oxoglutarate <=> Glyoxylate. 4-Hydroxy-2-oxoglutarate <=> Pyruvate + Glyoxylate (R00470, EC 4.1.3.16). Catalysed by 4-hydroxy-2-oxoglutarate aldolase: AFUA_2G01230, AFUA_4G08690, AFUA_8G05040.
* L-Asparagine <=> L-Aspartate. L-Asparagine + H2O <=> L-Aspartate + Ammonia (R00485, EC 3.5.1.1). Catalysed by L-asparaginase: AFUA_1G02780, AFUA_2G04280.
* Formamide <=> Ammonia. Formamide + H2O <=> Formate + Ammonia (R00524, EC 3.5.1.49). Catalysed by formamidase: AFUA_2G02020.
* Nitrile <=> Ammonia. Nitrile + 2 H2O <=> Carboxylate + Ammonia (R00540, EC 3.5.5.1). Catalysed by nitrilase: AFUA_6G13450, AFUA_8G01780.
* L-Asparagine <=> L-Aspartate. ATP + L-Aspartate + L-Glutamine + H2O <=> AMP + Diphosphate + L-Asparagine + L-Glutamate (R00578, EC 6.3.5.4). Catalysed by asparagine synthase (glutamine-hydrolysing): AFUA_4G06900.
* ITP <=> IDP. ITP + H2O <=> IDP + Orthophosphate (R00719, EC 3.6.1.5). Catalysed by Golgi apyrase: AFUA_5G11010.
* IDP <=> IMP. IDP + H2O <=> IMP + Orthophosphate (R00961, EC 3.6.1.5). Catalysed by Golgi apyrase: AFUA_5G11010.
* ITP <=> IMP. ITP + H2O <=> IMP + Diphosphate (R00720, EC 3.6.1.66). Catalysed by XTP/dITP diphosphohydrolase: AFUA_5G05560.
* ITP <=> IDP. ATP + IDP <=> ADP + ITP (R00722, EC 2.7.4.6). Catalysed by nucleoside-diphosphate kinase: AFUA_5G03490.
* Ethanol <=> Acetaldehyde. Ethanol + NADP+ <=> Acetaldehyde + NADPH + H+ (R00746, EC 1.1.1.2). Catalysed by alcohol dehydrogenase (NADP+): AFUA_1G09750, AFUA_3G11900, AFUA_7G01980, AFUA_8G02430.
* Ethanol <=> Acetaldehyde. Ethanol + NAD+ <=> Acetaldehyde + NADH + H+ (R00754, EC 1.1.1.1). Catalysed by S-(hydroxymethyl)glutathione dehydrogenase / alcohol dehydrogenase: AFUA_2G01040; alcohol dehydrogenase, propanol-preferring: AFUA_2G04590, AFUA_5G06240, AFUA_7G01010, AFUA_7G04380.
* 2-(alpha-Hydroxyethyl)thiamine diphosphate <=> Acetaldehyde. Acetaldehyde + Thiamin diphosphate <=> 2-(alpha-Hydroxyethyl)thiamine diphosphate (R00755, EC 4.1.1.1). Catalysed by pyruvate decarboxylase: AFUA_3G11070, AFUA_5G14810, AFUA_6G00750.
* Mannitol <=> D-Fructose. Mannitol + NAD+ <=> D-Fructose + NADH + H+ (R00868, EC 1.1.1.67). Catalysed by mannitol 2-dehydrogenase: AFUA_4G14450.
* Mannitol <=> D-Fructose. Mannitol + NADP+ <=> D-Fructose + NADPH + H+ (R00870, EC 1.1.1.138). Catalysed by mannitol 2-dehydrogenase (NADP+): AFUA_2G15430.
* D-Sorbitol <=> D-Fructose. D-Sorbitol + NAD+ <=> D-Fructose + NADH + H+ (R00875, EC 1.1.1.14). Catalysed by L-iditol 2-dehydrogenase: AFUA_1G11030, AFUA_1G14390, AFUA_8G02000.
* Dolichyl phosphate D-mannose <=> GDP-mannose + Dolichyl phosphate. GDP-mannose + Dolichyl phosphate <=> GDP + Dolichyl phosphate D-mannose (R01009, EC 2.4.1.83). Catalysed by dolichol-phosphate mannosyltransferase: AFUA_3G10400; dolichol phosphate-mannose biosynthesis regulatory protein: AFUA_1G03020.
* D-Ribose <=> D-Ribose 5-phosphate. ATP + D-Ribose <=> ADP + D-Ribose 5-phosphate (R01051, EC 2.7.1.15). Catalysed by ribokinase: AFUA_4G14650, AFUA_5G02530.
* ADP-ribose <=> D-Ribose 5-phosphate. ADP-ribose + H2O <=> AMP + D-Ribose 5-phosphate (R01054, EC 3.6.1.13, 3.6.1.-). Catalysed by ADP-ribose diphosphatase: AFUA_5G08240.
* Nicotinamide-beta-riboside <=> Nicotinamide. Nicotinamide-beta-riboside + H2O <=> Nicotinamide + D-Ribose (R01273, EC 3.2.2.3). Catalysed by uridine nucleosidase: AFUA_1G05530.
* 2-Oxosuccinamate <=> Oxaloacetate. 2-Oxosuccinamate + H2O <=> Oxaloacetate + Ammonia (R00348, EC 3.5.1.3). Catalysed by omega-amidase: AFUA_6G13230.
* Acyl-[acyl-carrier protein] <=> trans-2,3-Dehydroacyl-[acyl-carrier protein]. Acyl-[acyl-carrier protein] + NADP+ <=> trans-2,3-Dehydroacyl-[acyl-carrier protein] + NADPH + H+ (R01404, EC 1.3.1.-). Catalysed by fatty acid synthase subunit beta, fungi type: AFUA_3G04220; mitochondrial enoyl-[acyl-carrier protein] reductase / trans-2-enoyl-CoA reductase: AFUA_3G04150.
* Formamide <=> Hydrogen cyanide. Formamide <=> Hydrogen cyanide + H2O (R01408, EC 4.2.1.66). Catalysed by cyanide hydratase: AFUA_2G17500.
* 5-Methylcytosine <=> Thymine. 5-Methylcytosine + H2O <=> Thymine + Ammonia (R01411, EC 3.5.4.1). Catalysed by cytosine/creatinine deaminase: AFUA_1G05050.
* 1,4-beta-D-Xylan <=> D-Xylose. D-Xylose + 1,4-beta-D-Xylan <=> 1,4-beta-D-Xylan + H2O (R01433, EC 3.2.1.37). Catalysed by xylan 1,4-beta-xylosidase: AFUA_1G16920, AFUA_3G02090.
* D-Xylonate <=> 2-Dehydro-3-deoxy-D-xylonate. D-Xylonate <=> 2-Dehydro-3-deoxy-D-xylonate + H2O (R02429, EC 4.2.1.82). Catalysed by xylonate dehydratase: AFUA_2G16300.
* D-Arabinono-1,4-lactone <=> Dehydro-D-arabinono-1,4-lactone. D-Arabinono-1,4-lactone + Oxygen <=> Dehydro-D-arabinono-1,4-lactone + Hydrogen peroxide (R02715, EC 1.1.3.37). Catalysed by D-arabinono-1,4-lactone oxidase: AFUA_1G14950.
* D-Xylose <=> D-Xylonolactone. D-Xylose + NADP+ <=> D-Xylonolactone + NADPH + H+ (R01430, EC 1.1.1.179). Catalysed by D-xylose 1-dehydrogenase (NADP+, D-xylono-1,5-lactone-forming): AFUA_1G07520.
* D-Xylose <=> Xylitol. Xylitol + NADP+ <=> D-Xylose + NADPH + H+ (R01431, EC 1.1.1.307, 1.1.1.431). Catalysed by D-xylose reductase: AFUA_1G04820.
* D-Xylose <=> Xylitol. Xylitol + NAD+ <=> D-Xylose + NADH + H+ (R09477, EC 1.1.1.307, 1.1.1.430). Catalysed by D-xylose reductase: AFUA_1G04820.
* Deoxycytidine <=> dCMP. dCMP + H2O <=> Deoxycytidine + Orthophosphate (R01664, EC 3.1.3.89). Catalysed by 5'-deoxynucleotidase: AFUA_2G11680.
* Pyridoxal <=> Pyridoxine. Pyridoxine + NADP+ <=> Pyridoxal + NADPH + H+ (R01708, EC 1.1.1.65). Catalysed by pyridoxine 4-dehydrogenase: AFUA_1G10270.
* Pyridoxal <=> Pyridoxamine. Pyridoxamine + H2O + Oxygen <=> Pyridoxal + Ammonia + Hydrogen peroxide (R01710, EC 1.4.3.5). Catalysed by pyridoxamine 5'-phosphate oxidase: AFUA_5G10650.
* Pyridoxal <=> Pyridoxine. Pyridoxine + Oxygen <=> Pyridoxal + Hydrogen peroxide (R01711, EC 1.4.3.5). Catalysed by pyridoxamine 5'-phosphate oxidase: AFUA_5G10650.
* (R)-S-Lactoylglutathione <=> (R)-Lactate. (R)-S-Lactoylglutathione + H2O <=> Glutathione + (R)-Lactate (R01736, EC 3.1.2.6). Catalysed by hydroxyacylglutathione hydrolase: AFUA_5G12840.
* O-Acetyl-L-homoserine <=> L-Homoserine. Acetyl-CoA + L-Homoserine <=> CoA + O-Acetyl-L-homoserine (R01776, EC 2.3.1.31). Catalysed by homoserine O-acetyltransferase/O-succinyltransferase: AFUA_5G07210.
* Quinate <=> 3-Dehydroquinate. Quinate + NAD+ <=> 3-Dehydroquinate + NADH + H+ (R01872, EC 1.1.1.24). Catalysed by quinate dehydrogenase: AFUA_1G11590.
* ADP-ribose <=> alpha-D-Ribose 1-phosphate. ADP-ribose + H2O <=> alpha-D-Ribose 1-phosphate + AMP (R01885, EC 3.6.1.21). Catalysed by ADP-sugar diphosphatase: AFUA_5G08235.
* D-Glucosamine <=> D-Glucosamine 6-phosphate. ATP + D-Glucosamine <=> ADP + D-Glucosamine 6-phosphate (R01961, EC 2.7.1.1). Catalysed by hexokinase: AFUA_2G00450, AFUA_2G05910, AFUA_2G16330, AFUA_6G02230, AFUA_6G03980, AFUA_7G04040.
* D-Glucosamine <=> D-Glucosaminide. D-Glucosamine + D-Glucosaminide <=> D-Glucosaminide + H2O (R01966, EC 3.2.1.165). Catalysed by exo-1,4-beta-D-glucosaminidase: AFUA_4G00390.
* O-Acetyl-L-homoserine <=> L-Homocysteine. O-Acetyl-L-homoserine + Thiosulfate + Thioredoxin + H+ <=> L-Homocysteine + Sulfite + Thioredoxin disulfide + Acetate (R02026). Catalysed by cystathionine gamma-synthase: AFUA_3G05480.
* Imidazole-4-acetaldehyde <=> Imidazole-4-acetate. Imidazole-4-acetaldehyde + NAD+ + H2O <=> Imidazole-4-acetate + NADH + H+ (R04065, EC 1.2.1.3). Catalysed by aldehyde dehydrogenase (NAD+): AFUA_2G00720, AFUA_4G08600, AFUA_6G11430, AFUA_7G01000, AFUA_8G02310.
* N-Methylhistamine <=> Methylimidazole acetaldehyde. N-Methylhistamine + H2O + Oxygen <=> Methylimidazole acetaldehyde + Ammonia + Hydrogen peroxide (R04674, EC 1.4.3.4). Catalysed by monoamine oxidase: AFUA_3G00100.
* D-Mannitol 1-phosphate <=> D-Fructose 6-phosphate. D-Mannitol 1-phosphate + NAD+ <=> D-Fructose 6-phosphate + NADH + H+ (R00758, EC 1.1.1.17). Catalysed by mannitol-1-phosphate 5-dehydrogenase: AFUA_2G10660.
* 5alpha-Pregnane-3,20-dione <=> Progesterone. 5alpha-Pregnane-3,20-dione + NADP+ <=> Progesterone + NADPH + H+ (R02208, EC 1.3.1.22). Catalysed by 3-oxo-5-alpha-steroid 4-dehydrogenase 3 / polyprenol reductase: AFUA_1G05470.
* Arachidonate <=> Phosphatidylcholine. Phosphatidylcholine + H2O <=> 1-Acyl-sn-glycero-3-phosphocholine + Arachidonate (R01317, EC 3.1.1.4). Catalysed by TAG lipase / steryl ester hydrolase / phospholipase A2 / LPA acyltransferase: AFUA_4G08440; cytosolic phospholipase A2: AFUA_2G11970.
* Nicotinamide-beta-riboside <=> Nicotinamide. Nicotinamide-beta-riboside + Orthophosphate <=> Nicotinamide + alpha-D-Ribose 1-phosphate (R02294, EC 2.4.2.1). Catalysed by purine-nucleoside phosphorylase: AFUA_6G05320.
* Nicotinamide-beta-riboside <=> Nicotinamide D-ribonucleotide. Nicotinamide D-ribonucleotide + H2O <=> Nicotinamide-beta-riboside + Orthophosphate (R02323, EC 3.1.3.-). Catalysed by IMP and pyridine-specific 5'-nucleotidase: AFUA_4G00970; pyrimidine and pyridine-specific 5'-nucleotidase: AFUA_2G13470.
* Nicotinamide D-ribonucleotide <=> NAD+. NAD+ + H2O <=> AMP + Nicotinamide D-ribonucleotide (R00103, EC 3.6.1.22). Catalysed by NAD+ diphosphatase: AFUA_5G03360.
* Nicotinamide D-ribonucleotide <=> NAD+. ATP + Nicotinamide D-ribonucleotide <=> Diphosphate + NAD+ (R00137, EC 2.7.7.1, 2.7.7.18). Catalysed by nicotinamide mononucleotide adenylyltransferase: AFUA_6G08870; nicotinamide-nucleotide adenylyltransferase: AFUA_4G07310.
* Nicotinamide-beta-riboside <=> Nicotinamide D-ribonucleotide. ATP + Nicotinamide-beta-riboside <=> ADP + Nicotinamide D-ribonucleotide (R02324, EC 2.7.1.22). Catalysed by nicotinamide/nicotinate riboside kinase: AFUA_4G10840.
* L-Rhamnofuranose <=> L-Rhamnono-1,4-lactone. L-Rhamnofuranose + NAD+ <=> L-Rhamnono-1,4-lactone + NADH + H+ (R03942, EC 1.1.1.173). Catalysed by L-rhamnose 1-dehydrogenase: AFUA_7G04360.
* L-Rhamnono-1,4-lactone <=> L-Rhamnonate. L-Rhamnono-1,4-lactone + H2O <=> L-Rhamnonate (R03772, EC 3.1.1.65). Catalysed by L-rhamnono-1,4-lactonase: AFUA_7G04370.
* L-Rhamnonate <=> 2-Dehydro-3-deoxy-L-rhamnonate. L-Rhamnonate <=> 2-Dehydro-3-deoxy-L-rhamnonate + H2O (R03774, EC 4.2.1.90). Catalysed by L-rhamnonate dehydratase: AFUA_7G04350.
* Deoxycytidine <=> Deoxyuridine. Deoxycytidine + H2O <=> Deoxyuridine + Ammonia (R02485, EC 3.5.4.5). Catalysed by cytidine deaminase: AFUA_8G02770.
* Deoxyuridine <=> dUMP. dUMP + H2O <=> Deoxyuridine + Orthophosphate (R02102, EC 3.1.3.89). Catalysed by 5'-deoxynucleotidase: AFUA_2G11680.
* Deoxyuridine <=> Uracil. Deoxyuridine + Orthophosphate <=> Uracil + 2-Deoxy-D-ribose 1-phosphate (R02484, EC 2.4.2.1). Catalysed by purine-nucleoside phosphorylase: AFUA_6G05320.
* Cinnamoyl-CoA <=> trans-Cinnamate. ATP + trans-Cinnamate + CoA <=> AMP + Diphosphate + Cinnamoyl-CoA (R02255, EC 6.2.1.12). Catalysed by 4-coumarate--CoA ligase: AFUA_1G13110.
* (R)-S-Lactoylglutathione <=> Methylglyoxal. (R)-S-Lactoylglutathione <=> Glutathione + Methylglyoxal (R02530, EC 4.4.1.5). Catalysed by lactoylglutathione lyase: AFUA_2G13550, AFUA_6G07940.
* N-Trimethyl-2-aminoethylphosphonate <=> CMP-N-trimethyl-2-aminoethylphosphonate. CTP + N-Trimethyl-2-aminoethylphosphonate <=> Diphosphate + CMP-N-trimethyl-2-aminoethylphosphonate (R02590, EC 2.7.7.15). Catalysed by choline-phosphate cytidylyltransferase: AFUA_1G09290.
* beta-D-Fructose 6-phosphate <=> alpha-D-Glucose 6-phosphate. alpha-D-Glucose 6-phosphate <=> beta-D-Fructose 6-phosphate (R02740, EC 5.3.1.9). Catalysed by glucose-6-phosphate isomerase: AFUA_2G09790.
* 2-Deoxy-D-ribose 5-phosphate <=> D-Glyceraldehyde 3-phosphate. 2-Deoxy-D-ribose 5-phosphate <=> D-Glyceraldehyde 3-phosphate + Acetaldehyde (R01066, EC 4.1.2.4). Catalysed by deoxyribose-phosphate aldolase: AFUA_3G06590, AFUA_7G06490.
* 2-Deoxy-D-ribose 5-phosphate <=> Deoxyribose. 2-Deoxy-D-ribose 5-phosphate + ADP <=> Deoxyribose + ATP (R02750, EC 2.7.1.15). Catalysed by ribokinase: AFUA_4G14650, AFUA_5G02530.
* 3-Oxoacyl-[acyl-carrier protein] <=> (3R)-3-Hydroxyacyl-[acyl-carrier protein]. (3R)-3-Hydroxyacyl-[acyl-carrier protein] + NADP+ <=> 3-Oxoacyl-[acyl-carrier protein] + NADPH + H+ (R02767, EC 1.1.1.100). Catalysed by 3-oxoacyl-[acyl-carrier protein] reductase: AFUA_1G14380, AFUA_2G17560, AFUA_3G10540, AFUA_5G01040, AFUA_7G04980.
* XTP <=> Xanthosine 5'-phosphate. XTP + H2O <=> Xanthosine 5'-phosphate + Diphosphate (R02720, EC 3.6.1.66). Catalysed by XTP/dITP diphosphohydrolase: AFUA_5G05560.
* 5-Hydroxyindoleacetaldehyde <=> Serotonin. Serotonin + H2O + Oxygen <=> 5-Hydroxyindoleacetaldehyde + Ammonia + Hydrogen peroxide (R02908, EC 1.4.3.4). Catalysed by monoamine oxidase: AFUA_3G00100.
* Pantetheine <=> Pantetheine 4'-phosphate. ATP + Pantetheine <=> ADP + Pantetheine 4'-phosphate (R02971, EC 2.7.1.33). Catalysed by type II pantothenate kinase: AFUA_3G07180.
* Leukotriene B4 <=> Leukotriene A4. Leukotriene A4 + H2O <=> Leukotriene B4 (R03057, EC 3.3.2.6). Catalysed by leukotriene-A4 hydrolase: AFUA_2G07520.
* 3-Mercaptolactate <=> Mercaptopyruvate. 3-Mercaptolactate + NAD+ <=> Mercaptopyruvate + NADH + H+ (R03104, EC 1.1.1.27). Catalysed by L-lactate dehydrogenase: AFUA_5G14800.
* O-Acetyl-L-homoserine <=> L-Cystathionine. O-Acetyl-L-homoserine + L-Cysteine <=> L-Cystathionine + Acetate (R03217, EC 2.5.1.48). Catalysed by cystathionine gamma-synthase: AFUA_3G05480.
* 4-Trimethylammoniobutanal <=> 4-Trimethylammoniobutanoate. 4-Trimethylammoniobutanal + NAD+ + H2O <=> 4-Trimethylammoniobutanoate + NADH + H+ (R03283, EC 1.2.1.3). Catalysed by aldehyde dehydrogenase (NAD+): AFUA_2G00720, AFUA_4G08600, AFUA_6G11430, AFUA_7G01000, AFUA_8G02310.
* Pseudouridine <=> Pseudouridine 5'-phosphate. ATP + Pseudouridine <=> ADP + Pseudouridine 5'-phosphate (R03315, EC 2.7.1.83). Catalysed by pseudouridylate synthase / pseudouridine kinase: AFUA_2G05800.
* N6,N6,N6-Trimethyl-L-lysine <=> (3S)-3-Hydroxy-N6,N6,N6-trimethyl-L-lysine. N6,N6,N6-Trimethyl-L-lysine + 2-Oxoglutarate + Oxygen <=> (3S)-3-Hydroxy-N6,N6,N6-trimethyl-L-lysine + Succinate + CO2 (R03451, EC 1.14.11.8). Catalysed by trimethyllysine dioxygenase: AFUA_1G06180.
* 2-Hydroxyglutarate <=> 2-Oxoglutarate. 2-Hydroxyglutarate + FAD <=> 2-Oxoglutarate + FADH2 (R03534, EC 1.1.99.2). Catalysed by 2-hydroxyglutarate dehydrogenase: AFUA_1G04090.
* Cyanate <=> Carbamate. Cyanate + H+ + HCO3- <=> CO2 + Carbamate (R03546, EC 4.2.1.104). Catalysed by cyanate lyase: AFUA_2G16530.
* Carbamate <=> Carbamoyl phosphate. ATP + Carbamate <=> ADP + Carbamoyl phosphate (R01395, EC 6.3.5.5). Catalysed by carbamoyl-phosphate synthase large subunit: AFUA_2G10070; carbamoyl-phosphate synthase small subunit: AFUA_5G06780; carbamoyl-phosphate synthase / aspartate carbamoyltransferase: AFUA_6G11310.
* Linoleate <=> Phosphatidylcholine. Phosphatidylcholine + H2O <=> 1-Acyl-sn-glycero-3-phosphocholine + Linoleate (R07064, EC 3.1.1.4). Catalysed by TAG lipase / steryl ester hydrolase / phospholipase A2 / LPA acyltransferase: AFUA_4G08440; cytosolic phospholipase A2: AFUA_2G11970.
* Glutaminyl-tRNA <=> L-Glutamine. ATP + L-Glutamine + tRNA(Gln) <=> AMP + Diphosphate + Glutaminyl-tRNA (R03652, EC 6.1.1.18). Catalysed by glutaminyl-tRNA synthetase: AFUA_2G01920.
* 5,6-Dihydroxyindole <=> Indole-5,6-quinone. 2 5,6-Dihydroxyindole + Oxygen <=> 2 Indole-5,6-quinone + 2 H2O (R04884, EC 1.14.18.1). Catalysed by tyrosinase: AFUA_1G17430, AFUA_3G01070, AFUA_4G13780.
* Aminoacetone <=> Methylglyoxal. Aminoacetone + H2O + Oxygen <=> Methylglyoxal + Ammonia + Hydrogen peroxide (R02529, EC 1.4.3.21, 1.4.3.4). Catalysed by monoamine oxidase: AFUA_3G00100; primary-amine oxidase: AFUA_1G13440, AFUA_3G00680, AFUA_3G14590, AFUA_5G01470, AFUA_5G07360, AFUA_7G04180, AFUA_7G08470.
* Phylloquinone <=> Phylloquinol. Phylloquinone + NADH + H+ <=> Phylloquinol + NAD+ (R03816, EC 1.6.5.2). Catalysed by NAD(P)H dehydrogenase (quinone): AFUA_1G02820.
* Tryparedoxin <=> Tryparedoxin disulfide. 2'-Deoxyribonucleoside diphosphate + Tryparedoxin disulfide + H2O <=> Ribonucleoside diphosphate + Tryparedoxin (R08363, EC 1.17.4.1). Catalysed by ribonucleoside-diphosphate reductase subunit M1: AFUA_4G06690; ribonucleoside-diphosphate reductase subunit M2: AFUA_5G12350.

The pathway described above: Metabolic pathways - Aspergillus fumigatus
KEGG pathway afm01100
